(R)-cysteate degradation in an organism or community that the file does not name
Subsystem of Fischerella-sp-NIES-3754 (paromita98/RECONSTRUCTION-OF-GENOME-SCALE-METABOLIC-MODEL), a genome-scale metabolic model of an organism or community that the file does not name. It holds 7 reactions and 2 genes.

reaction | equation | compartment | EC | gene rule | PMID
rxn00260_c0: L-Aspartate:2-oxoglutarate aminotransferase | 2-Oxoglutarate + L-Aspartate ⇌ L-Glutamate + Oxaloacetate | cytosol | 2.6.1.1 | NZ_AP017305_1_3475754_3476911 | -
rxn00493_c0: L-Phenylalanine:2-oxoglutarate aminotransferase | 2-Oxoglutarate + L-Phenylalanine ⇌ L-Glutamate + Phenylpyruvate | cytosol | 2.6.1.1, 2.6.1.57, 2.6.1.27 | NZ_AP017305_1_1701530_1700427 or NZ_AP017305_1_3475754_3476911 | -
rxn00527_c0: L-Tyrosine:2-oxoglutarate aminotransferase | 2-Oxoglutarate + L-Tyrosine ⇌ L-Glutamate + p-hydroxyphenylpyruvate | cytosol | 2.6.1.1 | NZ_AP017305_1_1701530_1700427 or NZ_AP017305_1_3475754_3476911 | -
rxn00647_c0: L-Cysteine:2-oxoglutarate aminotransferase | 2-Oxoglutarate + L-Cysteine ⇌ L-Glutamate + Mercaptopyruvate | cytosol | 2.6.1.1 | NZ_AP017305_1_3475754_3476911 | -
rxn01757_c0: L-Cysteate:2-oxoglutarate aminotransferase | 2-Oxoglutarate + L-Cysteate ⇌ L-Glutamate + 3-Sulfopyruvate | cytosol | 2.6.1.1 | NZ_AP017305_1_3475754_3476911 | -
rxn01906_c0: 3-Sulfino-L-alanine:2-oxoglutarate aminotransferase | 2-Oxoglutarate + 3-Sulfinoalanine ⇌ L-Glutamate + 3-Sulfinopyruvate | cytosol | 2.6.1.1 | NZ_AP017305_1_3475754_3476911 | -
rxn15507_c0: L-erythro-4-Hydroxyglutamate:2-oxoglutarate aminotransferase | 2-Oxoglutarate + (2S,4R)-2-amino-4-hydroxypentanedioate ⇌ L-Glutamate + (2R)-2-hydroxy-4-oxopentanedioate | cytosol | 2.6.1.1 | NZ_AP017305_1_3475754_3476911 | -